Transport, peroxisomal in Homo sapiens
Subsystem of Model Exported from COBRA Toolbox (esig626/Metabolic_Networks), a genome-scale metabolic model of Homo sapiens. It holds 26 reactions and 3 genes.

- ADP C10H12N5O10P2 [cytoplasm] <=> ADP C10H12N5O10P2 [peroxisome]. ADP transporter, peroxisomal, no gene assigned.
- 2-Oxoglutarate [cytoplasm] <=> 2-Oxoglutarate [peroxisome]. AKG transporter  peroxisome, no gene assigned.
- 2-Oxoglutarate [cytoplasm] + Isocitrate [peroxisome] <=> 2-Oxoglutarate [peroxisome] + Isocitrate [cytoplasm]. Active transport, no gene assigned.
- 2-Oxoglutarate [cytoplasm] + Isocitrate [mitochondrion] <=> 2-Oxoglutarate [mitochondrion] + Isocitrate [cytoplasm]. r1147, encoded by SLC25A1.
- Isocitrate [cytoplasm] <=> Isocitrate [peroxisome]. HMR_6986, no gene assigned.
- AMP C10H12N5O7P [cytoplasm] <=> AMP C10H12N5O7P [peroxisome]. AMP transporter, peroxisome, no gene assigned.
- ATP C10H12N5O13P3 [cytoplasm] <=> ATP C10H12N5O13P3 [peroxisome]. ATP transporter, peroxisomal, no gene assigned.
- Glyoxylate [cytoplasm] <=> Glyoxylate [peroxisome]. Glyoxylate transport  peroxisomal, no gene assigned.
- Glycine [cytoplasm] <=> Glycine [peroxisome]. Glycine passive transport to peroxisome, no gene assigned.
- Hydrogen peroxide [cytoplasm] <=> Hydrogen peroxide [peroxisome]. Hydrogen peroxide transport via diffusion, glyoxysome, no gene assigned.
- H2O [cytoplasm] <=> H2O [peroxisome]. H2O transport  peroxisomal, no gene assigned.
- H+ [cytoplasm] <=> H+ [peroxisome]. H transporter, peroxisome, no gene assigned.
- NADH [cytoplasm] <=> NADH [peroxisome]. NADH transporter, peroxisome, no gene assigned.
- Ammonium [cytoplasm] <=> Ammonium [peroxisome]. Ammonia peroxisomal transport, no gene assigned.
- Superoxide anion [cytoplasm] <=> Superoxide anion [peroxisome]. Superoxide anion transport via diffusion (peroxisome), no gene assigned.
- O2 [cytoplasm] <=> O2 [peroxisome]. O2 transport glycosome, no gene assigned.
- Sarcosine C3H7NO2 [cytoplasm] <=> Sarcosine C3H7NO2 [peroxisome]. Sarcosine transport (peroxisomal), no gene assigned.
- Dihydroxyacetone phosphate [cytoplasm] <=> Dihydroxyacetone phosphate [peroxisome]. Free diffusion, no gene assigned.
- Glycerol 3-phosphate [cytoplasm] <=> Glycerol 3-phosphate [peroxisome]. r1429, no gene assigned.
- H+ [peroxisome] + L-Lactate [peroxisome] <=> H+ [cytoplasm] + L-Lactate [cytoplasm]. Major Facilitator(MFS) TCDB:2.A.1.13.1, encoded by SLC16A1.
- L-Lactate [peroxisome] <=> L-Lactate [cytoplasm]. Lactate transport, no gene assigned.
- L-Malate [peroxisome] <=> L-Malate [cytoplasm]. Transport reaction for malate, no gene assigned.
- NAD+ [cytoplasm] <=> NAD+ [peroxisome]. Nad transport, glycosomal, no gene assigned.
- Formaldehyde [cytoplasm] <=> Formaldehyde [peroxisome]. HMR 3867, no gene assigned.
- L-Alanine [cytoplasm] <=> L-Alanine [peroxisome]. HMR 4790, encoded by 8041.1.
- Oxaloacetate [peroxisome] <=> Oxaloacetate [cytoplasm]. Oxaloacetate transport, glycosomal, no gene assigned.

Genes: SLC25A1, SLC16A1, 8041.1